A KEGG organism pathway
Organism: Clostridium sp. MF28 (Prokaryotes > Bacteria > Clostridia > Clostridium)
The steps and any description are KEGG's general ones. This genome's genes are matched to them by orthology.
Only part of this genome's gene assignments is listed here.

[Reactions]
* Glutathione => Glutathione disulfide. Hydrogen peroxide + 2 Glutathione <=> Glutathione disulfide + 2 H2O (R00274, EC 1.11.1.9). Catalysed by glutathione peroxidase: AXY43_15820.

The pathway described above: Glutathione metabolism - Clostridium sp. MF28
KEGG pathway clom00480
Class: Metabolism > Metabolism of other amino acids
